Roseburia intestinalis L1-82 (danielriosgarza/hungerGamesModel): Glycerophospholipid metabolism
Organism: Roseburia intestinalis
142 reactions and 19 genes.

- 1,2-Dianteisoheptadecanoyl-sn-glycerol + UDPglucose ⇌ proton + Monoglucosyl-1,2 dianteisoheptadecanoylglycerol + UDP in the cytoplasm. anteisoheptadecanoyl-UDP-glucosyltransferase (monoglucosyl), encoded by 536231.75.peg.3508.
- Monoglucosyl-1,2 dianteisoheptadecanoylglycerol + UDPglucose ⇌ Diglucosyl-1,2 dianteisoheptadecanoylglycerol + proton + UDP in the cytoplasm. anteisoheptadecanoyl-UDP-glucosyltransferase (diglucosyl), encoded by 536231.75.peg.3508.
- 14-methyl-hexa-decanoyl-ACP + Coenzyme A ⇌ acyl carrier protein + fa12coa,Anteiso-C17:0 CoA Anteisoheptadecanoyl-CoA in the cytoplasm. 14-methyl-hexa-decanoyl-ACP[acyl-carrier-protein] transferase, encoded by 536231.75.peg.3586.
- 2-methylbutanoyl-CoA(4-) + acyl carrier protein ⇌ 2-methylbutanoyl-ACP,2-methylbutyryl-ACP + Coenzyme A in the cytoplasm. 2-methylbutanoyl-CoA[acyl-carrier-protein] transferase, encoded by 536231.75.peg.3586.
- 12-methyl-tetra-decanoyl-ACP + Coenzyme A ⇌ acyl carrier protein + fa4coa,Anteiso-C15:0 CoA Anteisopentadecanoyl-CoA in the cytoplasm. 12-methyl-tetra-decanoyl-ACP[acyl-carrier-protein] transferase, encoded by 536231.75.peg.3586.
- acyl carrier protein + isobutyryl-CoA(4-) ⇌ 2-methylpropionyl-ACP,isobutyryl-ACP + Coenzyme A in the cytoplasm. 2-methylpropionyl-CoA[acyl-carrier-protein] transferase, encoded by 536231.75.peg.3586.
- 14-methyl-pentadecanoyl-ACP + Coenzyme A ⇌ acyl carrier protein + fa6coa,Iso-C16:0 CoA Isohexadecanoyl-CoA in the cytoplasm. 14-methyl-pentadecanoyl-ACP[acyl-carrier-protein] transferase, encoded by 536231.75.peg.3586.
- 15-methyl-hexa-decanoyl-ACP + Coenzyme A ⇌ acyl carrier protein + fa11coa, Iso-C17:0 CoA Isoheptadecanoyl-CoA in the cytoplasm. 15-methyl-hexa-decanoyl-ACP[acyl-carrier-protein] transferase, encoded by 536231.75.peg.3586.
- 13-methyl-tetra-decanoyl-ACP + Coenzyme A ⇌ acyl carrier protein + fa3coa,Iso-C15:0 CoA Isopentadecanoyl-CoA in the cytoplasm. 13-methyl-tetra-decanoyl-ACP[acyl-carrier-protein] transferase, encoded by 536231.75.peg.3586.
- 12-methyl-tridecanoyl-ACP + Coenzyme A ⇌ acyl carrier protein + fa1coa,Iso-C14:0 CoA Isotetradecanoyl-CoA in the cytoplasm. 12-methyl-tridecanoyl-ACP[acyl-carrier-protein] transferase, encoded by 536231.75.peg.3586.
- acyl carrier protein + Isovaleryl-CoA ⇌ 3-methylbutanoyl-ACP,isovaleryl-ACP + Coenzyme A in the cytoplasm. 3-methylbutanoyl-CoA[acyl-carrier-protein] transferase, encoded by 536231.75.peg.3586.
- Coenzyme A + Palmitoyl-ACP (n-C16:0ACP) ⇌ acyl carrier protein + Palmitoyl-CoA (n-C16:0CoA) in the cytoplasm. hexadecanoyl-ACP[acyl-carrier-protein] transferase, encoded by 536231.75.peg.3586.
- Coenzyme A + Octadecanoyl-ACP (n-C18:0ACP) ⇌ acyl carrier protein + Stearoyl-CoA (n-C18:0CoA) in the cytoplasm. stearyl-ACP[acyl-carrier-protein] transferase, encoded by 536231.75.peg.3586.
- Coenzyme A + Myristoyl-ACP (n-C14:0ACP) ⇌ acyl carrier protein + Tetradecanoyl-CoA (n-C14:0CoA) in the cytoplasm. tetradecanoyl-ACP[acyl-carrier-protein] transferase, encoded by 536231.75.peg.3586.
- 1-tetradecanoyl-sn-glycerol 3-phosphate + Tetradecanoyl-CoA (n-C14:0CoA) → Coenzyme A + 1,2-ditetradecanoyl-sn-glycerol 3-phosphate in the cytoplasm. myristoyl-1-acylglycerol-3-phosphate O-acyltransferase, encoded by 536231.75.peg.3516 or 536231.75.peg.2024.
- CTP + proton + 1,2-ditetradecanoyl-sn-glycerol 3-phosphate → CDP-1,2-ditetradecanoylglycerol + Diphosphate in the cytoplasm. CDP-diacylglycerol synthetase (n-C14:0) (EC 2.7.7.41), encoded by 536231.75.peg.2268.
- CDP-1,2-ditetradecanoylglycerol + Glycerol 3-phosphate → CMP + proton + Phosphatidylglycerophosphate (ditetradecanoyl, n-C14:0) in the cytoplasm. Phosphatidylglycerol synthase (n-C14:0), encoded by 536231.75.peg.1986.
- Water + Phosphatidylglycerophosphate (ditetradecanoyl, n-C14:0) → Phosphatidylglycerol (ditetradecanoyl, n-C14:0) + hydrogenphosphate in the cytoplasm. phosphatidylglycerol phosphate phosphatase (n-C14:0), encoded by 536231.75.peg.3336.
- 2 Phosphatidylglycerol (ditetradecanoyl, n-C14:0) ⇌ cardiolipin (tetratetradecanoyl, n-C14:0) + Glycerol in the cytoplasm. myristoyl-cardiolipin synthase, encoded by 536231.75.peg.2232 or 536231.75.peg.3995 or 536231.75.peg.3995 or 536231.75.peg.3986.
- 2 Phosphatidylglycerol (dihexadecanoyl, n-C16:0) ⇌ cardiolipin (tetrahexadecanoyl, n-C16:0) + Glycerol in the cytoplasm. palmitoyl-cardiolipin synthase, encoded by 536231.75.peg.2232 or 536231.75.peg.3995 or 536231.75.peg.3995 or 536231.75.peg.3986.
- 2 Phosphatidylglycerol (dioctadecanoyl, n-C18:0) ⇌ cardiolipin (tetraoctadecanoyl, n-C18:0) + Glycerol in the cytoplasm. stearoyl-cardiolipin synthase, encoded by 536231.75.peg.2232 or 536231.75.peg.3995 or 536231.75.peg.3995 or 536231.75.peg.3986.
- 2 Phosphatidylglycerol (12-methyl-tetradecanoyl, anteiso-C15) ⇌ cardiolipin (12-methyl-tetradecanoyl, anteiso-C15) + Glycerol in the cytoplasm. anteisopentadecanoyl-cardiolipin synthase, encoded by 536231.75.peg.2232 or 536231.75.peg.3995 or 536231.75.peg.3995 or 536231.75.peg.3986.
- 2 Phosphatidylglycerol (14-methyl-hexadecanoyl, anteiso-C17) ⇌ cardiolipin (14-methyl-hexadecanoyl, anteiso-C17) + Glycerol in the cytoplasm. anteisoheptadecanoyl-cardiolipin synthase, encoded by 536231.75.peg.2232 or 536231.75.peg.3995 or 536231.75.peg.3995 or 536231.75.peg.3986.
- 2 Phosphatidylglycerol (12-methyltridecanoyl, iso-C14) ⇌ cardiolipin (12-methyl-tridecanoyl, iso-C14) + Glycerol in the cytoplasm. isotetradecanoyl-cardiolipin synthase, encoded by 536231.75.peg.2232 or 536231.75.peg.3995 or 536231.75.peg.3995 or 536231.75.peg.3986.
- 2 Phosphatidylglycerol (13-methyltetradecanoyl, iso-C15) ⇌ cardiolipin (13-methyl-tetradecanoyl, iso-C15) + Glycerol in the cytoplasm. isopentadecanoyl-cardiolipin synthase, encoded by 536231.75.peg.2232 or 536231.75.peg.3995 or 536231.75.peg.3995 or 536231.75.peg.3986.
- 2 Phosphatidylglycerol (14-methylpentadecanoyl, iso-C16) ⇌ cardiolipin (14-methyl-pentadecanoyl, iso-C16) + Glycerol in the cytoplasm. isohexadecanoyl-cardiolipin synthase, encoded by 536231.75.peg.2232 or 536231.75.peg.3995 or 536231.75.peg.3995 or 536231.75.peg.3986.
- 2 Phosphatidylglycerol (15-methyl-hexadecanoyl, iso-C17) ⇌ cardiolipin (15-methyl-hexadecanoyl, iso-C17) + Glycerol in the cytoplasm. isoheptadecanoyl-cardiolipin synthase, encoded by 536231.75.peg.2232 or 536231.75.peg.3995 or 536231.75.peg.3995 or 536231.75.peg.3986.
- Glycerol + Nicotinamide adenine dinucleotide → glycerone + proton + Nicotinamide adenine dinucleotide - reduced in the cytoplasm. Glycerol dehydrogenase (EC 1.1.1.6), encoded by 536231.75.peg.1220.
- ATP + Glycerol → ADP + Glycerol 3-phosphate + proton in the cytoplasm. Glycerol Kinase (EC 2.7.1.30), encoded by 536231.75.peg.114.
- Dodecanoyl-ACP (n-C12:0ACP) + Glycerol 3-phosphate → 1-acyl-sn-glycerol 3-phosphate(2-) + acyl carrier protein in the cytoplasm. glycerol-3-phosphate acyltransferase (C12:0) (EC 2.3.1.15), encoded by (536231.75.peg.3509 and 536231.75.peg.3234) or (536231.75.peg.3234 and 536231.75.peg.3164).
- 1-acyl-sn-glycerol 3-phosphate(2-) + Dodecanoyl-ACP (n-C12:0ACP) → acyl carrier protein + 1,2-didodecanoyl-sn-glycerol 3-phosphate in the cytoplasm. 1-tetradecanoyl-sn-glycerol 3-phosphate O-acyltransferase (n-C12:0) (EC 2.3.1.51), encoded by 536231.75.peg.3516 or 536231.75.peg.2024.
- CTP + proton + 1,2-didodecanoyl-sn-glycerol 3-phosphate → CDP-1,2-didodecanoylglycerol + Diphosphate in the cytoplasm. CDP-diacylglycerol synthetase (n-C12:0) (EC 2.7.7.41), encoded by 536231.75.peg.2268.
- CDP-1,2-didodecanoylglycerol + Glycerol 3-phosphate → CMP + proton + Phosphatidylglycerophosphate (didodecanoyl, n-C12:0) in the cytoplasm. Phosphatidylglycerol synthase (n-C12:0) (EC 2.7.8.5), encoded by 536231.75.peg.1986.
- Water + Phosphatidylglycerophosphate (didodecanoyl, n-C12:0) → Phosphatidylglycerol (didodecanoyl, n-C12:0) + hydrogenphosphate in the cytoplasm. phosphatidylglycerol phosphate phosphatase (n-C14:0) (EC 3.1.3.27), encoded by 536231.75.peg.3336.
- 1-acyl-sn-glycerol 3-phosphate(2-) + Water → laurate + Glycerol 3-phosphate + proton in the cytoplasm. Lysophospholipase L1 (2-acylglycerophosphotidate, n-C12:0), encoded by 536231.75.peg.65 or 536231.75.peg.1135.
- Glycerol 3-phosphate + Myristoyl-ACP (n-C14:0ACP) → 1-tetradecanoyl-sn-glycerol 3-phosphate + acyl carrier protein in the cytoplasm. glycerol-3-phosphate acyltransferase (C14:0) (EC 2.3.1.15), encoded by (536231.75.peg.3509 and 536231.75.peg.3234) or (536231.75.peg.3234 and 536231.75.peg.3164).
- 1-tetradecanoyl-sn-glycerol 3-phosphate + Myristoyl-ACP (n-C14:0ACP) → acyl carrier protein + 1,2-ditetradecanoyl-sn-glycerol 3-phosphate in the cytoplasm. 1-tetradecanoyl-sn-glycerol 3-phosphate O-acyltransferase (n-C14:0) (EC 2.3.1.51), encoded by 536231.75.peg.3516 or 536231.75.peg.2024.
- 1-tetradecanoyl-sn-glycerol 3-phosphate + Water → Glycerol 3-phosphate + proton + tetradecanoate (n-C14:0) in the cytoplasm. Lysophospholipase L1 (2-acylglycerophosphotidate, n-C14:0), encoded by 536231.75.peg.65 or 536231.75.peg.1135.
- Glycerol 3-phosphate + cis-tetradec-7-enoyl-[acyl-carrier protein] (n-C14:1) → 1-tetradec-7-enoyl-sn-glycerol 3-phosphate + acyl carrier protein in the cytoplasm. glycerol-3-phosphate acyltransferase (C14:1) (EC 2.3.1.15), encoded by (536231.75.peg.3509 and 536231.75.peg.3234) or (536231.75.peg.3234 and 536231.75.peg.3164).
- 1-tetradec-7-enoyl-sn-glycerol 3-phosphate + cis-tetradec-7-enoyl-[acyl-carrier protein] (n-C14:1) → acyl carrier protein + 1,2-ditetradec-7-enoyl-sn-glycerol 3-phosphate in the cytoplasm. 1-tetradec-7-enoyl-sn-glycerol 3-phosphate O-acyltransferase (n-C14:1) (EC 2.3.1.51), encoded by 536231.75.peg.3516 or 536231.75.peg.2024.
- CTP + proton + 1,2-ditetradec-7-enoyl-sn-glycerol 3-phosphate → CDP-1,2-ditetradec-7-enoylglycerol + Diphosphate in the cytoplasm. CDP-diacylglycerol synthetase (n-C14:1) (EC 2.7.7.41), encoded by 536231.75.peg.2268.
- CDP-1,2-ditetradec-7-enoylglycerol + Glycerol 3-phosphate → CMP + proton + Phosphatidylglycerophosphate (ditetradec-7-enoyl, n-C14:1) in the cytoplasm. Phosphatidylglycerol synthase (n-C14:1), encoded by 536231.75.peg.1986.
- Water + Phosphatidylglycerophosphate (ditetradec-7-enoyl, n-C14:1) → Phosphatidylglycerol (ditetradec-7-enoyl, n-C14:1) + hydrogenphosphate in the cytoplasm. phosphatidylglycerol phosphate phosphatase (n-C14:1), encoded by 536231.75.peg.3336.
- 1-tetradec-7-enoyl-sn-glycerol 3-phosphate + Water → Glycerol 3-phosphate + proton + tetradecenoate (n-C14:1) in the cytoplasm. Lysophospholipase L1 (2-acylglycerophosphotidate, n-C14:1), encoded by 536231.75.peg.65 or 536231.75.peg.1135.
- Glycerol 3-phosphate + Palmitoyl-ACP (n-C16:0ACP) → 1-hexadecanoyl-sn-glycerol 3-phosphate + acyl carrier protein in the cytoplasm. glycerol-3-phosphate acyltransferase (C16:0) (EC 2.3.1.15), encoded by (536231.75.peg.3509 and 536231.75.peg.3234) or (536231.75.peg.3234 and 536231.75.peg.3164).
- 1-hexadecanoyl-sn-glycerol 3-phosphate + Palmitoyl-CoA (n-C16:0CoA) → Coenzyme A + 1,2-dihexadecanoyl-sn-glycerol 3-phosphate in the cytoplasm. palmitoyl-1-acylglycerol-3-phosphate O-acyltransferase, encoded by 536231.75.peg.3516 or 536231.75.peg.2024.
- CTP + proton + 1,2-dihexadecanoyl-sn-glycerol 3-phosphate → CDP-1,2-dihexadecanoylglycerol + Diphosphate in the cytoplasm. CDP-diacylglycerol synthetase (n-C16:0) (EC 2.7.7.41), encoded by 536231.75.peg.2268.
- CDP-1,2-dihexadecanoylglycerol + Glycerol 3-phosphate → CMP + proton + Phosphatidylglycerophosphate (dihexadecanoyl, n-C16:0) in the cytoplasm. Phosphatidylglycerol synthase (n-C16:0) (EC 2.7.8.5), encoded by 536231.75.peg.1986.
- Water + Phosphatidylglycerophosphate (dihexadecanoyl, n-C16:0) → Phosphatidylglycerol (dihexadecanoyl, n-C16:0) + hydrogenphosphate in the cytoplasm. phosphatidylglycerol phosphate phosphatase (n-C16:0) (EC 3.1.3.27), encoded by 536231.75.peg.3336.
- 1-hexadecanoyl-sn-glycerol 3-phosphate + Palmitoyl-ACP (n-C16:0ACP) → acyl carrier protein + 1,2-dihexadecanoyl-sn-glycerol 3-phosphate in the cytoplasm. 1-hexadecanoyl-sn-glycerol 3-phosphate O-acyltransferase (n-C16:0) (EC 2.3.1.51), encoded by 536231.75.peg.3516 or 536231.75.peg.2024.
- 1-hexadecanoyl-sn-glycerol 3-phosphate + Water → Glycerol 3-phosphate + proton + Hexadecanoate (n-C16:0) in the cytoplasm. Lysophospholipase L1 (2-acylglycerophosphotidate, n-C16:0), encoded by 536231.75.peg.65 or 536231.75.peg.1135.
- Glycerol 3-phosphate + cis-hexadec-9-enoyl-[acyl-carrier protein] (n-C16:1) → 1-hexadec-9-enoyl-sn-glycerol 3-phosphate + acyl carrier protein in the cytoplasm. glycerol-3-phosphate acyltransferase (C16:1) (EC 2.3.1.15), encoded by (536231.75.peg.3509 and 536231.75.peg.3234) or (536231.75.peg.3234 and 536231.75.peg.3164).
- 1-hexadec-9-enoyl-sn-glycerol 3-phosphate + cis-hexadec-9-enoyl-[acyl-carrier protein] (n-C16:1) → acyl carrier protein + 1,2-dihexadec-9-enoyl-sn-glycerol 3-phosphate in the cytoplasm. 1-hexadec-7-enoyl-sn-glycerol 3-phosphate O-acyltransferase (n-C16:1) (EC 2.3.1.51), encoded by 536231.75.peg.3516 or 536231.75.peg.2024.
- CTP + proton + 1,2-dihexadec-9-enoyl-sn-glycerol 3-phosphate → CDP-1,2-dihexadec-9-enoylglycerol + Diphosphate in the cytoplasm. CDP-diacylglycerol synthetase (n-C16:1) (EC 2.7.7.41), encoded by 536231.75.peg.2268.
- CDP-1,2-dihexadec-9-enoylglycerol + Glycerol 3-phosphate → CMP + proton + Phosphatidylglycerophosphate (dihexadec-9-enoyl, n-C16:1) in the cytoplasm. Phosphatidylglycerol synthase (n-C16:1) (EC 2.7.8.5), encoded by 536231.75.peg.1986.
- Water + Phosphatidylglycerophosphate (dihexadec-9-enoyl, n-C16:1) → Phosphatidylglycerol (dihexadec-9-enoyl, n-C16:1) + hydrogenphosphate in the cytoplasm. phosphatidylglycerol phosphate phosphatase (n-C16:1) (EC 3.1.3.27), encoded by 536231.75.peg.3336.
- 1-hexadec-9-enoyl-sn-glycerol 3-phosphate + Water → Glycerol 3-phosphate + proton + Hexadecenoate (n-C16:1) in the cytoplasm. Lysophospholipase L1 (2-acylglycerophosphotidate, n-C16:1), encoded by 536231.75.peg.65 or 536231.75.peg.1135.
- Glycerol 3-phosphate + Octadecanoyl-ACP (n-C18:0ACP) → 1-octadecanoyl-sn-glycerol 3-phosphate + acyl carrier protein in the cytoplasm. glycerol-3-phosphate acyltransferase (C18:0) (EC 2.3.1.15), encoded by (536231.75.peg.3509 and 536231.75.peg.3234) or (536231.75.peg.3234 and 536231.75.peg.3164).
- 1-octadecanoyl-sn-glycerol 3-phosphate + Stearoyl-CoA (n-C18:0CoA) → Coenzyme A + 1,2-dioctadecanoyl-sn-glycerol 3-phosphate in the cytoplasm. stearoyl-1-acylglycerol-3-phosphate O-acyltransferase, encoded by 536231.75.peg.3516 or 536231.75.peg.2024.
- CTP + proton + 1,2-dioctadecanoyl-sn-glycerol 3-phosphate → CDP-1,2-dioctadecanoylglycerol + Diphosphate in the cytoplasm. CDP-diacylglycerol synthetase (n-C18:0) (EC 2.7.7.41), encoded by 536231.75.peg.2268.
- CDP-1,2-dioctadecanoylglycerol + Glycerol 3-phosphate → CMP + proton + Phosphatidylglycerophosphate (dioctadecanoyl, n-C18:0) in the cytoplasm. Phosphatidylglycerol synthase (n-C18:0) (EC 2.7.8.5), encoded by 536231.75.peg.1986.
- Water + Phosphatidylglycerophosphate (dioctadecanoyl, n-C18:0) → Phosphatidylglycerol (dioctadecanoyl, n-C18:0) + hydrogenphosphate in the cytoplasm. phosphatidylglycerol phosphate phosphatase (n-C18:0) (EC 3.1.3.27), encoded by 536231.75.peg.3336.
- 1-octadecanoyl-sn-glycerol 3-phosphate + Octadecanoyl-ACP (n-C18:0ACP) → acyl carrier protein + 1,2-dioctadecanoyl-sn-glycerol 3-phosphate in the cytoplasm. 1-octadecanoyl-sn-glycerol 3-phosphate O-acyltransferase (n-C18:0) (EC 2.3.1.51), encoded by 536231.75.peg.3516 or 536231.75.peg.2024.
- 1-octadecanoyl-sn-glycerol 3-phosphate + Water → Glycerol 3-phosphate + proton + octadecanoate (n-C18:0) in the cytoplasm. Lysophospholipase L1 (2-acylglycerophosphotidate, n-C18:0), encoded by 536231.75.peg.65 or 536231.75.peg.1135.
- Glycerol 3-phosphate + cis-octadec-11-enoyl-[acyl-carrier protein] (n-C18:1) → 1-octadec-11-enoyl-sn-glycerol 3-phosphate + acyl carrier protein in the cytoplasm. glycerol-3-phosphate acyltransferase (C18:1) (EC 2.3.1.15), encoded by (536231.75.peg.3509 and 536231.75.peg.3234) or (536231.75.peg.3234 and 536231.75.peg.3164).
- 1-octadec-11-enoyl-sn-glycerol 3-phosphate + cis-octadec-11-enoyl-[acyl-carrier protein] (n-C18:1) → acyl carrier protein + 1,2-dioctadec-11-enoyl-sn-glycerol 3-phosphate in the cytoplasm. 1-octadec-7-enoyl-sn-glycerol 3-phosphate O-acyltransferase (n-C18:1) (EC 2.3.1.51), encoded by 536231.75.peg.3516 or 536231.75.peg.2024.
- CTP + proton + 1,2-dioctadec-11-enoyl-sn-glycerol 3-phosphate → CDP-1,2-dioctadec-11-enoylglycerol + Diphosphate in the cytoplasm. CDP-diacylglycerol synthetase (n-C18:1) (EC 2.7.7.41), encoded by 536231.75.peg.2268.
- CDP-1,2-dioctadec-11-enoylglycerol + Glycerol 3-phosphate → CMP + proton + Phosphatidylglycerophosphate (dioctadec-11-enoyl, n-C18:1) in the cytoplasm. Phosphatidylglycerol synthase (n-C18:1) (EC 2.7.8.5), encoded by 536231.75.peg.1986.
- Water + Phosphatidylglycerophosphate (dioctadec-11-enoyl, n-C18:1) → Phosphatidylglycerol (dioctadec-11-enoyl, n-C18:1) + hydrogenphosphate in the cytoplasm. phosphatidylglycerol phosphate phosphatase (n-C18:1) (EC 3.1.3.27), encoded by 536231.75.peg.3336.
- 1-octadec-11-enoyl-sn-glycerol 3-phosphate + Water → Glycerol 3-phosphate + proton + octadecenoate (n-C18:1) in the cytoplasm. Lysophospholipase L1 (2-acylglycerophosphotidate, n-C18:1), encoded by 536231.75.peg.65 or 536231.75.peg.1135.
- fa4coa,Anteiso-C15:0 CoA Anteisopentadecanoyl-CoA + Glycerol 3-phosphate + proton → 1-anteisopentadecanoyl-sn-glycerol 3-phosphate (12-methyl-tetradecanoyl, anteiso-C15) + Coenzyme A in the cytoplasm. anteisopentadecanoyl-glycerol-3-phosphate O-acyltransferase, encoded by (536231.75.peg.3509 and 536231.75.peg.3234) or (536231.75.peg.3234 and 536231.75.peg.3164).
- 1-anteisopentadecanoyl-sn-glycerol 3-phosphate (12-methyl-tetradecanoyl, anteiso-C15) + fa4coa,Anteiso-C15:0 CoA Anteisopentadecanoyl-CoA → Coenzyme A + proton + 1,2-dianteisopentadecanoyl-sn-glycerol 3-phosphate (12-methyl-tetradecanoyl, anteiso-C15) in the cytoplasm. anteisopentadecanoyl-1-acylglycerol-3-phosphate O-acyltransferase, encoded by 536231.75.peg.3516 or 536231.75.peg.2024.
- CTP + proton + 1,2-dianteisopentadecanoyl-sn-glycerol 3-phosphate (12-methyl-tetradecanoyl, anteiso-C15) → CDP-1,2-dianteisopentadecanoylglycerol (12-methyl-tetradecanoyl, anteiso-C15) + Diphosphate in the cytoplasm. anteisopentadecanoyl-phosphatidate cytidylyltransferase, encoded by 536231.75.peg.2268.
- CDP-1,2-dianteisopentadecanoylglycerol (12-methyl-tetradecanoyl, anteiso-C15) + Glycerol 3-phosphate → CMP + proton + Phosphatidylglycerophosphate (12-methyl-tetradecanoyl, anteiso-C15) in the cytoplasm. anteisopentadecanoyl-CDPdiacylglycerolsn-glycerol-3-phosphate 3-phosphatidyltransferase, encoded by 536231.75.peg.1986.
- Water + Phosphatidylglycerophosphate (12-methyl-tetradecanoyl, anteiso-C15) → Phosphatidylglycerol (12-methyl-tetradecanoyl, anteiso-C15) + hydrogenphosphate in the cytoplasm. anteisopentadecanoyl-Phosphatidylglycerophosphate phosphohydrolase, encoded by 536231.75.peg.3336.
- fa12coa,Anteiso-C17:0 CoA Anteisoheptadecanoyl-CoA + Glycerol 3-phosphate → 1-anteisoheptadecanoyl-sn-glycerol 3-phosphate (14-methyl-hexadecanoyl, anteiso-C17) + Coenzyme A in the cytoplasm. anteisoheptadecanoyl-glycerol-3-phosphate O-acyltransferase, encoded by (536231.75.peg.3509 and 536231.75.peg.3234) or (536231.75.peg.3234 and 536231.75.peg.3164).
- 1-anteisoheptadecanoyl-sn-glycerol 3-phosphate (14-methyl-hexadecanoyl, anteiso-C17) + fa12coa,Anteiso-C17:0 CoA Anteisoheptadecanoyl-CoA → Coenzyme A + 1,2-dianteisoheptadecanoyl-sn-glycerol 3-phosphate (14-methyl-hexadecanoyl, anteiso-C17) in the cytoplasm. anteisoheptadecanoyl-1-acylglycerol-3-phosphate O-acyltransferase, encoded by 536231.75.peg.3516 or 536231.75.peg.2024.
- CTP + proton + 1,2-dianteisoheptadecanoyl-sn-glycerol 3-phosphate (14-methyl-hexadecanoyl, anteiso-C17) → CDP-1,2-dianteisoheptadecanoylglycerol (14-methyl-hexadecanoyl, anteiso-C17) + Diphosphate in the cytoplasm. anteisoheptadecanoyl-phosphatidate cytidylyltransferase, encoded by 536231.75.peg.2268.
- CDP-1,2-dianteisoheptadecanoylglycerol (14-methyl-hexadecanoyl, anteiso-C17) + Glycerol 3-phosphate → CMP + proton + Phosphatidylglycerophosphate (14-methyl-hexadecanoyl, anteiso-C17) in the cytoplasm. anteisoheptadecanoyl-CDPdiacylglycerolsn-glycerol-3-phosphate 3-phosphatidyltransferase, encoded by 536231.75.peg.1986.
- Water + Phosphatidylglycerophosphate (14-methyl-hexadecanoyl, anteiso-C17) → Phosphatidylglycerol (14-methyl-hexadecanoyl, anteiso-C17) + hydrogenphosphate in the cytoplasm. anteisoheptadecanoyl-Phosphatidylglycerophosphate phosphohydrolase, encoded by 536231.75.peg.3336.
- Glycerol 3-phosphate + proton + fa1coa,Iso-C14:0 CoA Isotetradecanoyl-CoA → 1-isotetradecanoyl-sn-glycerol 3-phosphate (12-methyl-tridecanoyl, iso-C14) + Coenzyme A in the cytoplasm. isotetradecanoyl-glycerol-3-phosphate O-acyltransferase, encoded by (536231.75.peg.3509 and 536231.75.peg.3234) or (536231.75.peg.3234 and 536231.75.peg.3164).
- 1-isotetradecanoyl-sn-glycerol 3-phosphate (12-methyl-tridecanoyl, iso-C14) + fa1coa,Iso-C14:0 CoA Isotetradecanoyl-CoA → Coenzyme A + proton + 1,2-diisotetradecanoyl-sn-glycerol 3-phosphate (12-methyl-tridecanoyl, iso-C14) in the cytoplasm. isotetradecanoyl-1-acylglycerol-3-phosphate O-acyltransferase, encoded by 536231.75.peg.3516 or 536231.75.peg.2024.
- CTP + proton + 1,2-diisotetradecanoyl-sn-glycerol 3-phosphate (12-methyl-tridecanoyl, iso-C14) → CDP-1,2-diisotetradecanoylglycerol (12-methyl-tridecanoyl, iso-C14) + Diphosphate in the cytoplasm. isotetradecanoyl-phosphatidate cytidylyltransferase, encoded by 536231.75.peg.2268.
- CDP-1,2-diisotetradecanoylglycerol (12-methyl-tridecanoyl, iso-C14) + Glycerol 3-phosphate → CMP + proton + Phosphatidylglycerophosphate (12-methyltridecanoyl, iso-C14) in the cytoplasm. isotetradecanoyl-CDPdiacylglycerolsn-glycerol-3-phosphate 3-phosphatidyltransferase, encoded by 536231.75.peg.1986.
- Water + Phosphatidylglycerophosphate (12-methyltridecanoyl, iso-C14) → Phosphatidylglycerol (12-methyltridecanoyl, iso-C14) + hydrogenphosphate in the cytoplasm. isotetradecanoyl-Phosphatidylglycerophosphate phosphohydrolase, encoded by 536231.75.peg.3336.
- Glycerol 3-phosphate + proton + fa3coa,Iso-C15:0 CoA Isopentadecanoyl-CoA → 1-isopentadecanoyl-sn-glycerol 3-phosphate (13-methyl-tetradecanoyl, iso-C15) + Coenzyme A in the cytoplasm. isopentadecanoyl-glycerol-3-phosphate O-acyltransferase, encoded by (536231.75.peg.3509 and 536231.75.peg.3234) or (536231.75.peg.3234 and 536231.75.peg.3164).
- 1-isopentadecanoyl-sn-glycerol 3-phosphate (13-methyl-tetradecanoyl, iso-C15) + fa3coa,Iso-C15:0 CoA Isopentadecanoyl-CoA → Coenzyme A + proton + 1,2-diisopentadecanoyl-sn-glycerol 3-phosphate (13-methyl-tetradecanoyl, iso-C15) in the cytoplasm. isopentadecanoyl-1-acylglycerol-3-phosphate O-acyltransferase, encoded by 536231.75.peg.3516 or 536231.75.peg.2024.
- CTP + proton + 1,2-diisopentadecanoyl-sn-glycerol 3-phosphate (13-methyl-tetradecanoyl, iso-C15) → CDP-1,2-diisopentadecanoylglycerol (13-methyl-tetradecanoyl, iso-C15) + Diphosphate in the cytoplasm. isopentadecanoyl-phosphatidate cytidylyltransferase, encoded by 536231.75.peg.2268.
- CDP-1,2-diisopentadecanoylglycerol (13-methyl-tetradecanoyl, iso-C15) + Glycerol 3-phosphate → CMP + proton + Phosphatidylglycerophosphate (13-methyltetradecanoyl, iso-C15) in the cytoplasm. isopentadecanoyl-CDPdiacylglycerolsn-glycerol-3-phosphate 3-phosphatidyltransferase, encoded by 536231.75.peg.1986.
- Water + Phosphatidylglycerophosphate (13-methyltetradecanoyl, iso-C15) → Phosphatidylglycerol (13-methyltetradecanoyl, iso-C15) + hydrogenphosphate in the cytoplasm. isopentadecanoyl-Phosphatidylglycerophosphate phosphohydrolase, encoded by 536231.75.peg.3336.
- Glycerol 3-phosphate + proton + fa6coa,Iso-C16:0 CoA Isohexadecanoyl-CoA → 1-isohexadecanoyl-sn-glycerol 3-phosphate (14-methyl-pentadecanoyl, iso-C16) + Coenzyme A in the cytoplasm. isohexadecanoyl-glycerol-3-phosphate O-acyltransferase, encoded by (536231.75.peg.3509 and 536231.75.peg.3234) or (536231.75.peg.3234 and 536231.75.peg.3164).
- 1-isohexadecanoyl-sn-glycerol 3-phosphate (14-methyl-pentadecanoyl, iso-C16) + fa6coa,Iso-C16:0 CoA Isohexadecanoyl-CoA → Coenzyme A + proton + 1,2-diisohexadecanoyl-sn-glycerol 3-phosphate (14-methyl-pentadecanoyl, iso-C16) in the cytoplasm. isohexadecanoyl-1-acylglycerol-3-phosphate O-acyltransferase, encoded by 536231.75.peg.3516 or 536231.75.peg.2024.
- CTP + proton + 1,2-diisohexadecanoyl-sn-glycerol 3-phosphate (14-methyl-pentadecanoyl, iso-C16) → CDP-1,2-diisohexadecanoylglycerol (14-methyl-pentadecanoyl, iso-C16) + Diphosphate in the cytoplasm. isohexadecanoyl-phosphatidate cytidylyltransferase, encoded by 536231.75.peg.2268.
- CDP-1,2-diisohexadecanoylglycerol (14-methyl-pentadecanoyl, iso-C16) + Glycerol 3-phosphate → CMP + proton + Phosphatidylglycerophosphate (14-methylpentadecanoyl, iso-C16) in the cytoplasm. isohexadecanoyl-CDPdiacylglycerolsn-glycerol-3-phosphate 3-phosphatidyltransferase, encoded by 536231.75.peg.1986.
- Water + Phosphatidylglycerophosphate (14-methylpentadecanoyl, iso-C16) → Phosphatidylglycerol (14-methylpentadecanoyl, iso-C16) + hydrogenphosphate in the cytoplasm. isohexadecanoyl-Phosphatidylglycerophosphate phosphohydrolase, encoded by 536231.75.peg.3336.
- Glycerol 3-phosphate + fa11coa, Iso-C17:0 CoA Isoheptadecanoyl-CoA → 1-isoheptadecanoyl-sn-glycerol 3-phosphate (15-methyl-hexadecanoyl, iso-C17) + Coenzyme A in the cytoplasm. isoheptadecanoyl-glycerol-3-phosphate O-acyltransferase, encoded by (536231.75.peg.3509 and 536231.75.peg.3234) or (536231.75.peg.3234 and 536231.75.peg.3164).
- 1-isoheptadecanoyl-sn-glycerol 3-phosphate (15-methyl-hexadecanoyl, iso-C17) + fa11coa, Iso-C17:0 CoA Isoheptadecanoyl-CoA → Coenzyme A + 1,2-diisoheptadecanoyl-sn-glycerol 3-phosphate (15-methyl-hexadecanoyl, iso-C17) in the cytoplasm. isoheptadecanoyl-1-acylglycerol-3-phosphate O-acyltransferase, encoded by 536231.75.peg.3516 or 536231.75.peg.2024.
- CTP + proton + 1,2-diisoheptadecanoyl-sn-glycerol 3-phosphate (15-methyl-hexadecanoyl, iso-C17) → CDP-1,2-diisoheptadecanoylglycerol (15-methyl-hexadecanoyl, iso-C17) + Diphosphate in the cytoplasm. isoheptadecanoyl-phosphatidate cytidylyltransferase, encoded by 536231.75.peg.2268.
- CDP-1,2-diisoheptadecanoylglycerol (15-methyl-hexadecanoyl, iso-C17) + Glycerol 3-phosphate → CMP + proton + Phosphatidylglycerophosphate (15-methyl-hexadecanoyl, iso-C17) in the cytoplasm. isoheptadecanoyl-CDPdiacylglycerolsn-glycerol-3-phosphate 3-phosphatidyltransferase, encoded by 536231.75.peg.1986.
- Water + Phosphatidylglycerophosphate (15-methyl-hexadecanoyl, iso-C17) → Phosphatidylglycerol (15-methyl-hexadecanoyl, iso-C17) + hydrogenphosphate in the cytoplasm. isoheptadecanoyl-Phosphatidylglycerophosphate phosphohydrolase, encoded by 536231.75.peg.3336.
- Glycerol 3-phosphate + Nicotinamide adenine dinucleotide ⇌ Dihydroxyacetone phosphate + proton + Nicotinamide adenine dinucleotide - reduced in the cytoplasm. Glycerol-3-Phosphate Dehydrogenase (NAD) (EC 1.1.1.8, 1.1.1.94), encoded by 536231.75.peg.3163 and 536231.75.peg.3163.
- Glycerol 3-phosphate + Nicotinamide adenine dinucleotide phosphate ⇌ Dihydroxyacetone phosphate + proton + Nicotinamide adenine dinucleotide phosphate - reduced in the cytoplasm. glycerol-3-phosphate dehydrogenase (NADP) (EC 1.1.1.94), encoded by 536231.75.peg.3163 and 536231.75.peg.3163.
- 1,2-Dianteisopentadecanoyl-sn-glycerol + UDPglucose ⇌ proton + Monoglucosyl-1,2 dianteisopentadecanoylglycerol + UDP in the cytoplasm. anteisopentadecanoyl-UDP-glucosyltransferase (monoglucosyl), encoded by 536231.75.peg.3508.
- Monoglucosyl-1,2 dianteisopentadecanoylglycerol + UDPglucose ⇌ Diglucosyl-1,2 dianteisopentadecanoylglycerol + proton + UDP in the cytoplasm. anteisopentadecanoyl-UDP-glucosyltransferase (diglucosyl), encoded by 536231.75.peg.3508.
- sn-Glycero-3-phosphocholine + Water → Choline + Glycerol 3-phosphate + proton in the cytoplasm. Glycerophosphodiester Phosphodiesterase (Glycerophosphocholine) (EC 3.1.4.2, 3.1.4.46), encoded by 536231.75.peg.64.
- 1-Acyl-sn-glycero-3-phosphoethanolamine (n-C12:0) + Water → laurate + sn-Glycero-3-phosphoethanolamine + proton in the cytoplasm. Lysophospholipase L1 (2-acylglycerophosphoethanolamine, n-C12:0), encoded by 536231.75.peg.65 or 536231.75.peg.1135.
- sn-Glycero-3-phosphoethanolamine + Water → Ethanolamine + Glycerol 3-phosphate + proton in the cytoplasm. Glycerophosphodiester phosphodiesterase (Glycerophosphoethanolamine) (EC 3.1.4.2, 3.1.4.46), encoded by 536231.75.peg.64.
- 1-Acyl-sn-glycero-3-phosphoethanolamine (n-C14:0) + Water → sn-Glycero-3-phosphoethanolamine + proton + tetradecanoate (n-C14:0) in the cytoplasm. Lysophospholipase L1 (2-acylglycerophosphoethanolamine, n-C14:0), encoded by 536231.75.peg.65 or 536231.75.peg.1135.
- 1-Acyl-sn-glycero-3-phosphoethanolamine (n-C14:1) + Water → sn-Glycero-3-phosphoethanolamine + proton + tetradecenoate (n-C14:1) in the cytoplasm. Lysophospholipase L1 (2-acylglycerophosphoethanolamine, n-C14:1), encoded by 536231.75.peg.65 or 536231.75.peg.1135.
- 1-Acyl-sn-glycero-3-phosphoethanolamine (n-C16:0) + Water → sn-Glycero-3-phosphoethanolamine + proton + Hexadecanoate (n-C16:0) in the cytoplasm. Lysophospholipase L1 (2-acylglycerophosphoethanolamine, n-C16:0), encoded by 536231.75.peg.65 or 536231.75.peg.1135.
- 1-Acyl-sn-glycero-3-phosphoethanolamine (n-C16:1) + Water → sn-Glycero-3-phosphoethanolamine + proton + Hexadecenoate (n-C16:1) in the cytoplasm. Lysophospholipase L1 (2-acylglycerophosphoethanolamine, n-C16:1), encoded by 536231.75.peg.65 or 536231.75.peg.1135.
- 1-Acyl-sn-glycero-3-phosphoethanolamine (n-C18:0) + Water → sn-Glycero-3-phosphoethanolamine + proton + octadecanoate (n-C18:0) in the cytoplasm. Lysophospholipase L1 (2-acylglycerophosphoethanolamine, n-C18:0), encoded by 536231.75.peg.65 or 536231.75.peg.1135.
- 1-Acyl-sn-glycero-3-phosphoethanolamine (n-C18:1) + Water → sn-Glycero-3-phosphoethanolamine + proton + octadecenoate (n-C18:1) in the cytoplasm. Lysophospholipase L1 (2-acylglycerophosphoethanolamine, n-C18:1), encoded by 536231.75.peg.65 or 536231.75.peg.1135.
- 1-Acyl-sn-glycero-3-phosphoglycerol (n-C12:0) + Water → laurate + Glycerophosphoglycerol + proton in the cytoplasm. Lysophospholipase L1 (2-acylglycerophosphoglycerol, n-C12:0), encoded by 536231.75.peg.65 or 536231.75.peg.1135.
- Glycerophosphoglycerol + Water → Glycerol 3-phosphate + Glycerol + proton in the cytoplasm. Glycerophosphodiester phosphodiesterase (Glycerophosphoglycerol) (EC 3.1.4.46), encoded by 536231.75.peg.64.
- 1-Acyl-sn-glycero-3-phosphoglycerol (n-C14:0) + Water → Glycerophosphoglycerol + proton + tetradecanoate (n-C14:0) in the cytoplasm. Lysophospholipase L1 (2-acylglycerophosphoglycerol, n-C14:0), encoded by 536231.75.peg.65 or 536231.75.peg.1135.
- 1-Acyl-sn-glycero-3-phosphoglycerol (n-C14:1) + Water → Glycerophosphoglycerol + proton + tetradecenoate (n-C14:1) in the cytoplasm. Lysophospholipase L1 (2-acylglycerophosphoglycerol, n-C14:1), encoded by 536231.75.peg.65 or 536231.75.peg.1135.
- 1-Acyl-sn-glycero-3-phosphoglycerol (n-C16:0) + Water → Glycerophosphoglycerol + proton + Hexadecanoate (n-C16:0) in the cytoplasm. Lysophospholipase L1 (2-acylglycerophosphoglycerol, n-C16:0), encoded by 536231.75.peg.65 or 536231.75.peg.1135.
- 1-Acyl-sn-glycero-3-phosphoglycerol (n-C16:1) + Water → Glycerophosphoglycerol + proton + Hexadecenoate (n-C16:1) in the cytoplasm. Lysophospholipase L1 (2-acylglycerophosphoglycerol, n-C16:1), encoded by 536231.75.peg.65 or 536231.75.peg.1135.
- 1-Acyl-sn-glycero-3-phosphoglycerol (n-C18:0) + Water → Glycerophosphoglycerol + proton + octadecanoate (n-C18:0) in the cytoplasm. Lysophospholipase L1 (2-acylglycerophosphoglycerol, n-C18:0), encoded by 536231.75.peg.65 or 536231.75.peg.1135.
- 1-Acyl-sn-glycero-3-phosphoglycerol (n-C18:1) + Water → Glycerophosphoglycerol + proton + octadecenoate (n-C18:1) in the cytoplasm. Lysophospholipase L1 (2-acylglycerophosphoglycerol, n-C18:1), encoded by 536231.75.peg.65 or 536231.75.peg.1135.
- 2-dodecanoyl-sn-glycerol 3-phosphate + Water → laurate + Glycerol 3-phosphate + 2 proton in the cytoplasm. Lysophospholipase L2 (2-acylglycerophosphotidate, n-C12:0) (EC 3.1.1.5), encoded by 536231.75.peg.65 or 536231.75.peg.1135.
- 2-tetradecanoyl-sn-glycerol 3-phosphate + Water → Glycerol 3-phosphate + 2 proton + tetradecanoate (n-C14:0) in the cytoplasm. Lysophospholipase L2 (2-acylglycerophosphotidate, n-C14:0) (EC 3.1.1.5), encoded by 536231.75.peg.65 or 536231.75.peg.1135.
- 2-tetradec-7-enoyl-sn-glycerol 3-phosphate + Water → Glycerol 3-phosphate + 2 proton + tetradecenoate (n-C14:1) in the cytoplasm. Lysophospholipase L2 (2-acylglycerophosphotidate, n-C14:1) (EC 3.1.1.5), encoded by 536231.75.peg.65 or 536231.75.peg.1135.
- 2-hexadecanoyl-sn-glycerol 3-phosphate + Water → Glycerol 3-phosphate + 2 proton + Hexadecanoate (n-C16:0) in the cytoplasm. Lysophospholipase L2 (2-acylglycerophosphotidate, n-C16:0) (EC 3.1.1.5), encoded by 536231.75.peg.65 or 536231.75.peg.1135.
- 2-hexadec-9-enoyl-sn-glycerol 3-phosphate + Water → Glycerol 3-phosphate + 2 proton + Hexadecenoate (n-C16:1) in the cytoplasm. Lysophospholipase L2 (2-acylglycerophosphotidate, n-C16:1), encoded by 536231.75.peg.65 or 536231.75.peg.1135.
- 2-octadecanoyl-sn-glycerol 3-phosphate + Water → Glycerol 3-phosphate + 2 proton + octadecanoate (n-C18:0) in the cytoplasm. Lysophospholipase L2 (2-acylglycerophosphotidate, n-C18:0) (EC 3.1.1.5), encoded by 536231.75.peg.65 or 536231.75.peg.1135.
- 2-octadec-11-enoyl-sn-glycerol 3-phosphate + Water → Glycerol 3-phosphate + 2 proton + octadecenoate (n-C18:1) in the cytoplasm. Lysophospholipase L2 (2-acylglycerophosphotidate, n-C18:1), encoded by 536231.75.peg.65 or 536231.75.peg.1135.
- 2-Acyl-sn-glycero-3-phosphoethanolamine (n-C12:0) + Water → laurate + sn-Glycero-3-phosphoethanolamine + proton in the cytoplasm. Lysophospholipase L2 (2-acylglycerophosphoethanolamine, n-C12:0), encoded by 536231.75.peg.65 or 536231.75.peg.1135.
- 2-Acyl-sn-glycero-3-phosphoethanolamine (n-C14:0) + Water → sn-Glycero-3-phosphoethanolamine + proton + tetradecanoate (n-C14:0) in the cytoplasm. Lysophospholipase L2 (2-acylglycerophosphoethanolamine, n-C14:0), encoded by 536231.75.peg.65 or 536231.75.peg.1135.
- 2-Acyl-sn-glycero-3-phosphoethanolamine (n-C14:1) + Water → sn-Glycero-3-phosphoethanolamine + proton + tetradecenoate (n-C14:1) in the cytoplasm. Lysophospholipase L2 (2-acylglycerophosphoethanolamine, n-C14:1), encoded by 536231.75.peg.65 or 536231.75.peg.1135.
- 2-Acyl-sn-glycero-3-phosphoethanolamine (n-C16:0) + Water → sn-Glycero-3-phosphoethanolamine + proton + Hexadecanoate (n-C16:0) in the cytoplasm. Lysophospholipase L2 (2-acylglycerophosphoethanolamine, n-C16:0) (EC 3.1.1.5), encoded by 536231.75.peg.65 or 536231.75.peg.1135.
- 2-Acyl-sn-glycero-3-phosphoethanolamine (n-C16:1) + Water → sn-Glycero-3-phosphoethanolamine + proton + Hexadecenoate (n-C16:1) in the cytoplasm. Lysophospholipase L2 (2-acylglycerophosphoethanolamine, n-C16:1), encoded by 536231.75.peg.65 or 536231.75.peg.1135.
- 2-Acyl-sn-glycero-3-phosphoethanolamine (n-C18:0) + Water → sn-Glycero-3-phosphoethanolamine + proton + octadecanoate (n-C18:0) in the cytoplasm. Lysophospholipase L2 (2-acylglycerophosphoethanolamine, n-C18:0) (EC 3.1.1.5), encoded by 536231.75.peg.65 or 536231.75.peg.1135.
- 2-Acyl-sn-glycero-3-phosphoethanolamine (n-C18:1) + Water → sn-Glycero-3-phosphoethanolamine + proton + octadecenoate (n-C18:1) in the cytoplasm. Lysophospholipase L2 (2-acylglycerophosphoethanolamine, n-C18:1), encoded by 536231.75.peg.65 or 536231.75.peg.1135.
- 2-Acyl-sn-glycero-3-phosphoglycerol (n-C12:0) + Water → laurate + Glycerophosphoglycerol + proton in the cytoplasm. Lysophospholipase L2 (2-acylglycerophosphoglycerol, n-C12:0), encoded by 536231.75.peg.65 or 536231.75.peg.1135.
- 2-Acyl-sn-glycero-3-phosphoglycerol (n-C14:0) + Water → Glycerophosphoglycerol + proton + tetradecanoate (n-C14:0) in the cytoplasm. Lysophospholipase L2 (2-acylglycerophosphoglycerol, n-C14:0), encoded by 536231.75.peg.65 or 536231.75.peg.1135.
- 2-Acyl-sn-glycero-3-phosphoglycerol (n-C14:1) + Water → Glycerophosphoglycerol + proton + tetradecenoate (n-C14:1) in the cytoplasm. Lysophospholipase L2 (2-acylglycerophosphoglycerol, n-C14:1), encoded by 536231.75.peg.65 or 536231.75.peg.1135.
- 2-Acyl-sn-glycero-3-phosphoglycerol (n-C16:0) + Water → Glycerophosphoglycerol + proton + Hexadecanoate (n-C16:0) in the cytoplasm. Lysophospholipase L2 (2-acylglycerophosphoglycerol, n-C16:0), encoded by 536231.75.peg.65 or 536231.75.peg.1135.
- 2-Acyl-sn-glycero-3-phosphoglycerol (n-C16:1) + Water → Glycerophosphoglycerol + proton + Hexadecenoate (n-C16:1) in the cytoplasm. Lysophospholipase L2 (2-acylglycerophosphoglycerol, n-C16:1), encoded by 536231.75.peg.65 or 536231.75.peg.1135.
- 2-Acyl-sn-glycero-3-phosphoglycerol (n-C18:0) + Water → Glycerophosphoglycerol + proton + octadecanoate (n-C18:0) in the cytoplasm. Lysophospholipase L2 (2-acylglycerophosphoglycerol, n-C18:0), encoded by 536231.75.peg.65 or 536231.75.peg.1135.
- 2-Acyl-sn-glycero-3-phosphoglycerol (n-C18:1) + Water → Glycerophosphoglycerol + proton + octadecenoate (n-C18:1) in the cytoplasm. Lysophospholipase L2 (2-acylglycerophosphoglycerol, n-C18:1), encoded by 536231.75.peg.65 or 536231.75.peg.1135.

Genes: 536231.75.peg.3586, 536231.75.peg.3516, 536231.75.peg.2024, 536231.75.peg.3508, 536231.75.peg.2232, 536231.75.peg.3995, 536231.75.peg.3986, 536231.75.peg.2268, 536231.75.peg.3509, 536231.75.peg.3234, 536231.75.peg.3164, 536231.75.peg.3163, 536231.75.peg.1220, 536231.75.peg.114, 536231.75.peg.64, 536231.75.peg.65, 536231.75.peg.1135, 536231.75.peg.3336, 536231.75.peg.1986